SRR9222088.asm1 (Gibbons-Lab/2021_microbiome_course_data): Pyruvate metabolism
Organism: an organism or community that the file does not name
10 reactions and 9 genes.
The model file names no subsystems; reactions are grouped by the subsystem or pathway that their identifiers have in BiGG, VMH, KEGG or MetaCyc, so a group may be only a fragment of its pathway.

- Hydroxy ethyl Thiamin diphosphate + Lipoamide <=> S-Acetyldihydrolipoamide + Thiamine diphosphate in the cytosol. 2-alpha-Hydroxyethylthiamine diphosphate lipoamide, no gene assigned.
- Acetate + ATP + Coenzyme A => Acetyl-CoA + AMP + Diphosphate in the cytosol. Acetyl-CoA synthetase (EC 6.2.1.1), encoded by k141_120_50.
- Acetaldehyde + Coenzyme A + Nicotinamide adenine dinucleotide <=> Acetyl-CoA + H+ + Nicotinamide adenine dinucleotide - reduced in the cytosol. Acetaldehyde dehydrogenase (acetylating) (EC 1.2.1.10), encoded by k141_121_3 or k141_323_39.
- Ethanol + Nicotinamide adenine dinucleotide <=> Acetaldehyde + H+ + Nicotinamide adenine dinucleotide - reduced in the cytosol. Alcohol dehydrogenase (ethanol) (EC 1.1.1.1, 1.1.1.71), encoded by k141_121_3 or k141_323_39.
- Acetol cytosol + H+ + Nicotinamide adenine dinucleotide phosphate - reduced => (S)-Propane-1,2-diol + Nicotinamide adenine dinucleotide phosphate in the cytosol. Aldose reductase (acetol), encoded by k141_121_3 or k141_190_50.
- Reduced glutathione + D-Lactaldehyde + Nicotinamide adenine dinucleotide <=> H+ + (R)-S-Lactoylglutathione + Nicotinamide adenine dinucleotide - reduced in the cytosol. D-Lactaldehyde NAD+ oxidoreductase (glutathione-formylating), no gene assigned.
- 2 Ferricytochrome c C42H52FeN8O6S2 + L-Lactate => 2 Ferrocytochrome c C42H53FeN8O6S2 + Pyruvate in the cytosol. L LACD, no gene assigned.
- D-Lactate + Nicotinamide adenine dinucleotide <=> H+ + Nicotinamide adenine dinucleotide - reduced + Pyruvate in the cytosol. D-lactate dehydrogenase (EC 1.1.1.28), encoded by k141_301_3 or k141_94_93.
- L-Lactate <=> D-Lactate in the cytosol. Lactate racemase (EC 5.1.2.1), encoded by k141_236_21 or k141_31_15.
- ATP [cytosol] + H2O [cytosol] + Sodium [cytosol] => ADP [cytosol] + H+ [cytosol] + Sodium [extracellular space] + Phosphate [cytosol]. Sodium transport out via ABC system (EC 3.6.3.15, 3.6.3.7), encoded by k141_190_23.